Drug metabolism in Bifidobacterium dentium ATCC 27679
Subsystem of AGORA2 Bifidobacterium dentium ATCC 27679, a genome-scale metabolic model of Bifidobacterium dentium ATCC 27679, version 2.01. It holds 174 reactions and 3 genes.

reaction | equation | compartment | EC | gene rule | PMID
1-hydroxy S-ibuprofen beta-glucuronidase | 1-hydroxy S-ibuprofen-glucuronide + H2O -> 1-hydroxy S-ibuprofen + D-glucuronate + H+ | cytosol | - | 871562.3.861_56.peg | -
1-OH-midazolam-glucuronide beta-glucuronidase | 1-OH-midazolam-glucuronide + H2O -> 1-OH-midazolam + D-glucuronate | cytosol | - | 871562.3.861_56.peg | -
2-hydroxy-atorvastatin-acyl-glucuronide beta-glucuronidase | 2-hydroxy-atorvastatin-acyl-glucuronide + H2O -> 2-hydroxy-atorvastatin-acid / ortho-hydroxy-atorvastatin acid + D-glucuronate + H+ | cytosol | - | 871562.3.861_56.peg | -
2-hydroxy-atorvastatin-lactone-glucuronide beta-glucuronidase | 2-hydroxy-atorvastatin-lactone-glucuronide + H2O -> 2-hydroxy-atorvastatin-lactone / ortho-hydroxy-atorvastatin lactone + D-glucuronate | cytosol | - | 871562.3.861_56.peg | -
2-hydroxy-S-ibuprofen beta-glucuronidase | 2-hydroxy S-ibuprofen-glucuronide + H2O -> 2-hydroxy-S-ibuprofen + D-glucuronate + H+ | cytosol | - | 871562.3.861_56.peg | -
2-Hydroxy Carbamazepine Glucuronide beta-glucuronidase | 2-Hydroxy Carbamazepine Glucuronide + H2O -> 2-Hydroxycarbamazepine + D-glucuronate | cytosol | - | 871562.3.861_56.peg | -
2-Hydroxymetronidazole Glucuronide beta-glucuronidase | 2-Hydroxymetronidazole Glucuronide + H2O -> 2-Hydroxymetronidazole + D-glucuronate | cytosol | - | 871562.3.861_56.peg | -
3-hydroxy S-ibuprofen beta-glucuronidase | 3-hydroxy S-ibuprofen-glucuronide + H2O -> 3-hydroxy S-ibuprofen + D-glucuronate + H+ | cytosol | - | 871562.3.861_56.peg | -
3-Hydroxy Carbamazepine Glucuronide beta-glucuronidase | 3-Hydroxy Carbamazepine Glucuronide + H2O -> 3-Hydroxycarbamazepine + D-glucuronate | cytosol | - | 871562.3.861_56.peg | -
3-Hydroxydesloratadine Glucuronide beta-glucuronidase | 3-Hydroxydesloratadine Glucuronide + H2O -> 3-Hydroxydesloratadine + D-glucuronate | cytosol | - | 871562.3.861_56.peg | -
3-Hydroxy N-Desethylamiodarone Glucuronide (3-Hydroxy_MDEA_Glc) (M15) beta-glucuronidase | 3-Hydroxy N-Desethylamiodarone Glucuronide (3-Hydroxy_MDEA_Glc) (M15) + H2O -> 3-Hydroxy N-Desethylamiodarone (3-Hydroxy_MDEA) (M8) + D-glucuronate | cytosol | - | 871562.3.861_56.peg | -
3-Hydroxymorphinan O-Glucuronide beta-glucuronidase | 3-Hydroxymorphinan O-Glucuronide + H2O -> 3-Hydroxymorphinan + D-glucuronate | cytosol | - | 871562.3.861_56.peg | -
4-Dehydroxytempol 1-O-Glucuronide beta-glucuronidase | 4-Dehydroxytempol 1-O-Glucuronide + H2O -> 4-Dehydroxytempol + D-glucuronate + H+ | cytosol | - | 871562.3.861_56.peg | -
4-OH-midazolam-glucuronide beta-glucuronidase | 4-OH-midazolam-glucuronide + H2O -> 4-OH-midazolam + D-glucuronate | cytosol | - | 871562.3.861_56.peg | -
4-Hydroxydiclofenac Glucuronide beta-glucuronidase | 4-Hydroxydiclofenac Glucuronide + H2O -> 4-Hydroxydiclofenac + D-glucuronate + H+ | cytosol | - | 871562.3.861_56.peg | -
4-Hydroxybenzyl Ketoprofen Glucuronide beta-glucuronidase | 4-Hydroxybenzyl Ketoprofen Glucuronide + H2O -> 4-Hydroxybenzyl Ketoprofen + D-glucuronate + H+ | cytosol | - | 871562.3.861_56.peg | -
4-Hydroxy Levamisole Glucuronide beta-glucuronidase | 4-Hydroxy Levamisole Glucuronide + H2O -> 4-Hydroxy Levamisole (M1) + D-glucuronate | cytosol | - | 871562.3.861_56.peg | -
4-Hydroxymethamphetamine Glucuronide beta-glucuronidase | 4-Hydroxymethamphetamine Glucuronide + H2O -> 4-Hydroxymethamphetamine + D-glucuronate + H+ | cytosol | - | 871562.3.861_56.peg | -
4-Hydroxypropranolol Glucuronide beta-glucuronidase | 4-Hydroxypropranolol Glucuronide + H2O -> 4-Hydroxypropanolol + D-glucuronate | cytosol | - | 871562.3.861_56.peg | -
4-Hydroxy Triazolam Glucuronide beta-glucuronidase | 4-Hydroxy Triazolam Glucuronide + H2O -> 4-Hydroxytriazolam + D-glucuronate | cytosol | - | 871562.3.861_56.peg | -
4-Hydroxyvoriconazole Glucuronide beta-glucuronidase | 4-Hydroxyvoriconazole Glucuronide + H2O -> 4-Hydroxyvoriconazole + D-glucuronate + H+ | cytosol | - | 871562.3.861_56.peg | -
5-hydroxy-fluvastatin-glucuronide beta-glucuronidase | 5-hydroxy-fluvastatin-glucuronide + H2O -> 5-hydroxy-fluvastatin + D-glucuronate | cytosol | - | 871562.3.861_56.peg | -
5-Hydroxy-Sulfapyridine-O-Glucuronide beta-glucuronidase | 5-Hydroxy-Sulfapyridine-O-Glucuronide + H2O -> 5-Hydroxy-Sulfapyridine + D-glucuronate + H+ | cytosol | - | 871562.3.861_56.peg | -
6-beta-OH-gliclazide-glucuronide beta-glucuronidase | 6-beta-OH-gliclazide-glucuronide + H2O -> 6-beta-OH-gliclazide + D-glucuronate | cytosol | - | 871562.3.861_56.peg | -
6-hydroxy-fluvastatin-glucuronide beta-glucuronidase | 6-hydroxy-fluvastatin-glucuronide + H2O -> 6-hydroxy-fluvastatin + D-glucuronate | cytosol | - | 871562.3.861_56.peg | -
7-beta-OH-gliclazide beta-glucuronidase | 7-beta-OH-gliclazide-glucuronide + H2O -> 7-beta-OH-gliclazide + D-glucuronate | cytosol | - | 871562.3.861_56.peg | -
7-hydroxy-Efavirenz Glucuronide beta-glucuronidase | 7-hydroxy-Efavirenz Glucuronide + H2O -> 7-hydroxy-Efavirenz + D-glucuronate + H+ | cytosol | - | 871562.3.861_56.peg | -
8 14-Dihydroxyefavirenz Glucuronide beta-glucuronidase | 8,14-Dihydroxyefavirenz Glucuronide + H2O -> 8,14-Dihydroxyefavirenz + D-glucuronate + H+ | cytosol | - | 871562.3.861_56.peg | -
8-hydroxy-Efavirenz Glucuronide beta-glucuronidase | 8-hydroxy-Efavirenz Glucuronide + H2O -> 8-hydroxy-Efavirenz + D-glucuronate + H+ | cytosol | - | 871562.3.861_56.peg | -
Acetaminophen glucuronide beta-glucuronidase | Acetaminophen glucuronide + H2O -> acetaminophen/ paracetamol + D-glucuronate | cytosol | - | 871562.3.861_56.peg | -
Acetaminophen Glucuronide beta-glucuronidase | Acetaminophen Glucuronide + H2O -> acetaminophen/ paracetamol + D-glucuronate | cytosol | - | 871562.3.861_56.peg | -
Acetyl 4-Aminobenzoylglycine Glucuronide beta-glucuronidase | Acetyl 4-Aminobenzoylglycine Glucuronide + H2O -> Acetyl 4-Aminobenzoylglycine + D-glucuronate | cytosol | - | 871562.3.861_56.peg | -
Glycerone Phosphate Phosphohydrolase (Fostamatinib) | O2 [extracellular space] + R788 (Fostamatinib) [extracellular space] -> CO2 [extracellular space] + H+ [cytosol] + phosphate [cytosol] + R406 [extracellular space] | several | - | 871562.3.790.peg | -
4-Hydroxyalprazolam Glucuronide beta-glucuronidase | 4-Hydroxyalprazolam Glucuronide + H2O -> 4-Hydroxyalprazolam + D-glucuronate | cytosol | - | 871562.3.861_56.peg | -
Alpha-Hydroxyalprazolam Glucuronide beta-glucuronidase | Alpha-Hydroxyalprazolam Glucuronide + H2O -> Alpha-Hydroxyalprazolam + D-glucuronate | cytosol | - | 871562.3.861_56.peg | -
Desmethylalfentanil Glucuronide (AM14 Glucuronide) beta-glucuronidase | Desmethylalfentanil Glucuronide (AM14 Glucuronide) + H2O -> Desmethylalfentanil (AM14) + D-glucuronate + H+ | cytosol | - | 871562.3.861_56.peg | -
AM1c-glucuronide (cyclosporine) beta-glucuronidase | AM1c-glucuronide (cyclosporine) + H2O -> AM1c (cyclosporine) + D-glucuronate | cytosol | - | 871562.3.861_56.peg | -
N-(4-Hydroxyphenyl)Propanamide Glucuronide (AM5 Glucuronide) beta-glucuronidase | N-(4-Hydroxyphenyl)Propanamide Glucuronide (AM5 Glucuronide) + H2O -> N-(4-Hydroxyphenyl)Propanamide (AM5) + D-glucuronate + H+ | cytosol | - | 871562.3.861_56.peg | -
Desmethylnoralfentanil Glucuronide (AM6 Glucuronide) beta-glucuronidase | Desmethylnoralfentanil Glucuronide (AM6 Glucuronide) + H2O -> Desmethylnoralfentanil (AM6) + D-glucuronate + H+ | cytosol | - | 871562.3.861_56.peg | -
Carboxylamiodarone Glucuronide (M19) beta-glucuronidase | Carboxylamiodarone Glucuronide (M19) + H2O -> Carboxylamiodarone (M12) + D-glucuronate + H+ | cytosol | - | 871562.3.861_56.peg | -
Amiodarone Glucuronide (M16) beta-glucuronidase | Amiodarone Glucuronide (M16) + H2O -> Amiodarone + D-glucuronate + H+ | cytosol | - | 871562.3.861_56.peg | -
Amantadine M6 Glucuronide beta-glucuronidase | Amantadine M6 Glucuronide + H2O -> Oxidation Product Of M3 M6 + D-glucuronate | cytosol | - | 871562.3.861_56.peg | -
4-Aminobenzoylglycine Glucuronide beta-glucuronidase | 4-Aminobenzoylglycine Glucuronide + H2O -> 4-Aminobenzoylglycine + D-glucuronate | cytosol | - | 871562.3.861_56.peg | -
atorvastatin-acyl-glucuronide / G2 beta-glucuronidase | atorvastatin-acyl-glucuronide / G2 -> atorvastatin-lactone + D-glucuronate | cytosol | - | 871562.3.861_56.peg | -
atorvastatin-ether-glucuronide -G1 beta-glucuronidase | atorvastatin-ether-glucuronide -G1 + 2 H2O -> atorvastatin-acid + 2 D-glucuronate | cytosol | - | 871562.3.861_56.peg | -
atorvastatin-lactone-ether-glucuronide / G3 beta-glucuronidase | atorvastatin-lactone-ether-glucuronide / G3 + H2O -> atorvastatin-lactone + D-glucuronate | cytosol | - | 871562.3.861_56.peg | -
Bis-(P-Hydroxy-Phenyl)-Pyridyl-2-Methane Glucuronide beta-glucuronidase | Bis-(P-Hydroxy-Phenyl)-Pyridyl-2-Methane Glucuronide + H2O -> (Bis-(P-Hydroxyphenyl)-Pyridyl-2-Methane + D-glucuronate + H+ | cytosol | - | 871562.3.861_56.peg | -
BILR M10 beta-glucuronidase | BILR M10 + H2O -> BILR 355 + D-glucuronate + H+ | cytosol | - | 871562.3.861_56.peg | -
BILR M12 beta-glucuronidase | BILR M12 + H2O -> BILR M7 + D-glucuronate + H+ | cytosol | - | 871562.3.861_56.peg | -
BILR M15 beta-glucuronidase | BILR M15 + H2O -> BILR M14 + D-glucuronate + H+ | cytosol | - | 871562.3.861_56.peg | -
BILR M16 beta-glucuronidase | BILR M16 + H2O -> BILR 355 + D-glucuronate + H+ | cytosol | - | 871562.3.861_56.peg | -
Bosentan Glucuronide beta-glucuronidase | Bosentan Glucuronide + H2O -> Bosentan + D-glucuronate + H+ | cytosol | - | 871562.3.861_56.peg | -
Benzoic Acid Glucuronide beta-glucuronidase | Benzoic Acid Glucuronide + H2O -> benzoate + D-glucuronate + H+ | cytosol | - | 871562.3.861_56.peg | -
S-carboxy ibuprofen beta-glucuronidase | S-carboxy ibuprofen glucuronide + H2O -> S-carboxy ibuprofen + D-glucuronate + H+ | cytosol | - | 871562.3.861_56.peg | -
Carbamazepine Glucuronide beta-glucuronidase | Carbamazepine Glucuronide + H2O -> Carbamazepine + D-glucuronate | cytosol | - | 871562.3.861_56.peg | -
CD6168 Glucuronide beta-glucuronidase | CD6168 Glucuronide + H2O -> CD6168 + D-glucuronate + 2 H+ | cytosol | - | 871562.3.861_56.peg | -
Chloramphenicol 3-Glucuronide beta-glucuronidase | Chloramphenicol 3-Glucuronide + H2O -> Chloramphenicol + D-glucuronate | cytosol | - | 871562.3.861_56.peg | -
Chloramphenicol Microbiota nitroreduction | Chloramphenicol + H+ + NADPH <-> H2O + NADP+ + Nitrosochloramphenicol | cytosol | - | 871562.3.613.peg | -
Carboxycelecoxib Glucuronide beta-glucuronidase | Carboxycelecoxib Glucuronide + H2O -> Carboxycelecoxib + D-glucuronate + H+ | cytosol | - | 871562.3.861_56.peg | -
Celecoxib Glucuronide beta-glucuronidase | Celecoxib Glucuronide + H2O -> Celecoxib + D-glucuronate | cytosol | - | 871562.3.861_56.peg | -
Clopidogrel Acyl-Beta-D-Glucuronide beta-glucuronidase | Clopidogrel Acyl-Beta-D-Glucuronide + H2O -> Clopidogrel Carboxylic Acid + D-glucuronate | cytosol | - | 871562.3.861_56.peg | -
cerivastatin-M1-glucuronide beta-glucuronidase | cerivastatin-M1-glucuronide + H2O -> cerivastatin-M1 + D-glucuronate | cytosol | - | 871562.3.861_56.peg | -
cerivastatin-M23-glucuronide beta-glucuronidase | cerivastatin-M23-glucuronide + H2O -> cerivastatin-M23 + D-glucuronate | cytosol | - | 871562.3.861_56.peg | -
Clonazepam Microbiota nitroreduction | Clonazepam + 3 H+ + 3 NADPH <-> 7-Aminoclonazepam + 2 H2O + 3 NADP+ | cytosol | - | 871562.3.613.peg | -
Deaminated Amiodarone Glucuronide (M14) beta-glucuronidase | Deaminated Amiodarone Glucuronide (M14) + H2O -> Deaminated Amiodarone (M5) + D-glucuronate | cytosol | - | 871562.3.861_56.peg | -
Diclofenac Acyl Glucuronide beta-glucuronidase | Diclofenac Acyl Glucuronide + H2O -> Diclofenac + D-glucuronate + H+ | cytosol | - | 871562.3.861_56.peg | -
Di-N-Desethylamiodarone Glucuronide Conjugate (DDEA_Glc) beta-glucuronidase | Di-N-Desethylamiodarone Glucuronide Conjugate (DDEA_Glc) + H2O -> Di-N-Desethylamiodarone (DDEA) + D-glucuronate | cytosol | - | 871562.3.861_56.peg | -
Desmethylastemozole Glucuronide beta-glucuronidase | Desmethylastemozole Glucuronide + H2O -> Desmethylastemizole + D-glucuronate | cytosol | - | 871562.3.861_56.peg | -
Digoxin 16-Glucuronide beta-glucuronidase | Digoxin 16-Glucuronide + H2O -> Digoxin + D-glucuronate + H+ | cytosol | - | 871562.3.861_56.peg | -
Deleobuvir Glucuronide beta-glucuronidase | Deleobuvir Glucuronide + H2O -> Deleobuvir + D-glucuronate + 2 H+ | cytosol | - | 871562.3.861_56.peg | -
Donepezil Metabolite M11 beta-glucuronidase | Donepezil Metabolite M11 + H2O -> 6-O-Desmethyldonepezil + D-glucuronate | cytosol | - | 871562.3.861_56.peg | -
Donepezil Metabolite M12 beta-glucuronidase | Donepezil Metabolite M12 + H2O -> 5-O-Desmethyl Donepezil + D-glucuronate | cytosol | - | 871562.3.861_56.peg | -
Donepezil Metabolite M13 beta-glucuronidase | Donepezil Metabolite M13 + H2O -> Donepezil Metabolite M9 + D-glucuronate | cytosol | - | 871562.3.861_56.peg | -
Donepezil Metabolite M14 beta-glucuronidase | Donepezil Metabolite M14 + H2O -> Donepezil Metabolite M9 + D-glucuronate | cytosol | - | 871562.3.861_56.peg | -
Etravarine Dihydroxylated Glucuronide beta-glucuronidase | Etravarine Dihydroxylated Glucuronide + H2O -> Etravarine Dihydroxylated (M4, M5, M6) + D-glucuronate + H+ | cytosol | - | 871562.3.861_56.peg | -
Dihydroxyvoriconazole Glucuronide beta-glucuronidase | Dihydroxyvoriconazole Glucuronide + H2O -> Dihydroxyvoriconazole + D-glucuronate + H+ | cytosol | - | 871562.3.861_56.peg | -
Dextrorphan O-Glucuronide beta-glucuronidase | Dextrorphan O-Glucuronide + H2O -> Dextrorphan + D-glucuronate + H+ | cytosol | - | 871562.3.861_56.peg | -
Efavirenz Glucuronide beta-glucuronidase | Efavirenz Glucuronide + H2O -> Efavirenz + D-glucuronate + H+ | cytosol | - | 871562.3.861_56.peg | -
Eltrombopag Glucuronide (M2) beta-glucuronidase | Eltrombopag Glucuronide (M2) + H2O -> Eltrombopag + D-glucuronate + H+ | cytosol | - | 871562.3.861_56.peg | -
Eltrombopag M4 (Glucuronide Conjugate) beta-glucuronidase | Eltrombopag M4 (Glucuronide Conjugate) + H2O -> D-glucuronate + H+ + Sb_Y (Intermediate Of M4) | cytosol | - | 871562.3.861_56.peg | -
Estradiol-17-glucuronide beta-glucuronidase | 17beta-estradiol 3-glucosiduronic acid + H2O -> Estradiol c + D-glucuronate + H+ | cytosol | - | 871562.3.861_56.peg | -
Estriol-16-glucuronide beta-glucuronidase | 16-Glucuronide-estriol + H2O -> Estriol c + D-glucuronate + H+ | cytosol | - | 871562.3.861_56.peg | -
Estrone-3-glucuronide beta-glucuronidase | estrone 3-glucosiduronic acid + H2O -> Estrone cytosol + D-glucuronate + H+ | cytosol | - | 871562.3.861_56.peg | -
Ezetimibe Glucuronide beta-glucuronidase | Ezetimibe Glucuronide + H2O -> Ezetimibe + D-glucuronate | cytosol | - | 871562.3.861_56.peg | -
fluvstatin-glucuronide beta-glucuronidase | fluvstatin-glucuronide + H2O -> fluvastatin + D-glucuronate | cytosol | - | 871562.3.861_56.peg | -
des-isopropyl-dihydro-fluvastatin-tetranor-glucuronide beta-glucuronidase | des-isopropyl-dihydro-fluvastatin-tetranor-glucuronide + H2O -> des-isopropyl-dihydro-fluvastatin-tetranor + D-glucuronate | cytosol | - | 871562.3.861_56.peg | -
Galantamine Glucuronide beta-glucuronidase | Galantamine Glucuronide + H2O -> D-glucuronate + Galantamine | cytosol | - | 871562.3.861_56.peg | -
Gemfibrozil 1-O-Beta-Glucuronide beta-glucuronidase | Gemfibrozil 1-O-Beta-Glucuronide + H2O -> D-glucuronate + Gemfibrozil + H+ | cytosol | - | 871562.3.861_56.peg | -
M3 Glucuronide beta-glucuronidase | M3 Glucuronide + H2O -> D-glucuronate + Gemfibrozil M3 (Benzoic Acid Metabolite) + H+ | cytosol | - | 871562.3.861_56.peg | -
M2 Glucuronide beta-glucuronidase | M2 Glucuronide + H2O -> D-glucuronate + Gemfibrozil M2 (Benzyl Alcohol Metabolite) + H+ | cytosol | - | 871562.3.861_56.peg | -
M1 Glucuronide beta-glucuronidase | M1 Glucuronide + H2O -> D-glucuronate + Gemfibrozil M1 (4-Ring Hydroxylated Metabolite) + H+ | cytosol | - | 871562.3.861_56.peg | -
glucuronide-thiomethyl-acetaminophen conjugate beta-glucuronidase | glucuronide-thiomethyl-acetaminophen conjugate + H2O -> D-glucuronate + thiomethyl-conjugate-acetaminophen | cytosol | - | 871562.3.861_56.peg | -
Hesperetin 3 7-Diglucuronide beta-glucuronidase | H2O + Hesperetin 3,7-Diglucuronide -> D-glucuronate + Hesperetin 7-O-Glucuronide (Aglycone Of Hesperidin) | cytosol | - | 871562.3.861_56.peg | -
Hesperetin 7-O-Glucuronide (Aglycone Of Hesperidin) beta-glucuronidase | H2O + Hesperetin 7-O-Glucuronide (Aglycone Of Hesperidin) -> D-glucuronate + Hesperetin | cytosol | - | 871562.3.861_56.peg | -
Hesperetin 3 7-Diglucuronide beta-glucuronidase | H2O + Hesperetin 3,7-Diglucuronide -> D-glucuronate + Hesperetin 3-O-Glucuronide (Aglycone Of Hesperidin) | cytosol | - | 871562.3.861_56.peg | -
Hesperetin 3-O-Glucuronide (Aglycone Of Hesperidin) beta-glucuronidase | H2O + Hesperetin 3-O-Glucuronide (Aglycone Of Hesperidin) -> D-glucuronate + Hesperetin | cytosol | - | 871562.3.861_56.peg | -
Hesperetin 3-O-Glucuronide 7-Sulfate beta-glucuronidase | H2O + Hesperetin 3-O-Glucuronide 7-Sulfate -> D-glucuronate + H+ + Hesperetin 7-O-Sulfate | cytosol | - | 871562.3.861_56.peg | -
Hesperetin 7-O-Glucuronide 3-Sulfate beta-glucuronidase | H2O + Hesperetin 7-O-Glucuronide 3-Sulfate -> D-glucuronate + H+ + Hesperetin 3-O-Sulfate | cytosol | - | 871562.3.861_56.peg | -
ibuprofen acyl glucuronide beta-glucuronidase | H2O + ibuprofen acyl glucuronide -> D-glucuronate + H+ + ibuprofen-S | cytosol | - | 871562.3.861_56.peg | -
Indomethacin Glucuronide beta-glucuronidase | H2O + Indomethacin Glucuronide -> D-glucuronate + H+ + Indomethacin | cytosol | - | 871562.3.861_56.peg | -
Indanyl Glucuronide M1 beta-glucuronidase | H2O + Indanyl Glucuronide M1 -> D-glucuronate + H+ + Indinavir | cytosol | - | 871562.3.861_56.peg | -
Isosorbide 5-Mononitrate 2-Beta-D-Glucuronide beta-glucuronidase | H2O + Isosorbide 5-Mononitrate 2-Beta-D-Glucuronide -> D-glucuronate + Isosorbide 5-Mononitrate | cytosol | - | 871562.3.861_56.peg | -
Ketoprofen Glucuronide beta-glucuronidase | H2O + Ketoprofen Glucuronide -> D-glucuronate + H+ + Ketoprofen (2-(3-Benzoylphenyl)Propionic Acid) | cytosol | - | 871562.3.861_56.peg | -
Losartan-N1-glucuronide beta-glucuronidase | H2O + Losartan-N1-glucuronide -> D-glucuronate + H+ + Losartan | cytosol | - | 871562.3.861_56.peg | -
Losartan-M4 (glucuronide derivative) beta-glucuronidase | H2O + Losartan-M4 (glucuronide derivative) -> D-glucuronate + H+ + Losartan-E3174/ losartan-M6 | cytosol | - | 871562.3.861_56.peg | -
Losartan-N2-glucuronide / Losartan-M7 beta-glucuronidase | H2O + Losartan-N2-glucuronide / Losartan-M7 -> D-glucuronate + H+ + Losartan | cytosol | - | 871562.3.861_56.peg | -
Midazolam-glucuronide beta-glucuronidase | H2O + Midazolam-Glucuronide -> D-glucuronate + H+ + Midazolam | cytosol | - | 871562.3.861_56.peg | -
Midazolam Glucuronide beta-glucuronidase | H2O + Midazolam Glucuronide -> D-glucuronate + Midazolam | cytosol | - | 871562.3.861_56.peg | -
Misonidazole Glucuronide beta-glucuronidase | H2O + Misonidazole Glucuronide -> D-glucuronate + Misonidazole | cytosol | - | 871562.3.861_56.peg | -
Morphine 3-Glucuronide beta-glucuronidase | H2O + Morphine 3-Glucuronide -> D-glucuronate + H+ + Morphine | cytosol | - | 871562.3.861_56.peg | -
Morphine 6-Glucuronide beta-glucuronidase | H2O + Morphine 6-Glucuronide -> D-glucuronate + H+ + Morphine | cytosol | - | 871562.3.861_56.peg | -
Metronidazole Beta-D-Glucuronide beta-glucuronidase | H2O + Metronidazole Beta-D-Glucuronide -> D-glucuronate + Metronidazole | cytosol | - | 871562.3.861_56.peg | -
Nisoldipine (M5) Glucuronide beta-glucuronidase | H2O + Nisoldipine (M5) Glucuronide -> D-glucuronate + H+ + Nisoldipine (M5) | cytosol | - | 871562.3.861_56.peg | -
Norverapamil Glucuronide beta-glucuronidase | H2O + H+ + Norverapamil Glucuronide -> D-glucuronate + Norverapamil | cytosol | - | 871562.3.861_56.peg | -
Nitrazepam Microbiota nitroreduction | 3 H+ + 3 NADPH + Nitrazepam, Benzalin, Neozepam <-> 7-Amino Nitrozepam + 2 H2O + 3 NADP+ | cytosol | - | 871562.3.613.peg | -
N-Hydroxylated Phenacetin Glucuronide beta-glucuronidase | N-Hydroxylated Phenacetin Glucuronide + H2O -> N-Hydroxylated Phenacetin + D-glucuronate | cytosol | - | 871562.3.861_56.peg | -
O-Desmethylepigalantamine Glucuronide beta-glucuronidase | H2O + O-Desmethylepigalantamine Glucuronide -> D-glucuronate + O-Desmethylepigalantamine | cytosol | - | 871562.3.861_56.peg | -
O-Desmethylgalantamine Glucuronide beta-glucuronidase | H2O + O-Desmethylgalantamine Glucuronide -> D-glucuronate + O-Desmethylgalantamine | cytosol | - | 871562.3.861_56.peg | -
Etravarine Monohydroxylated Glucuronide (M7) beta-glucuronidase | H2O + Etravarine Monohydroxylated Glucuronide (M7) -> D-glucuronate + H+ + Etravarine Monohydroxylated (M1, M2, M3) | cytosol | - | 871562.3.861_56.peg | -
Phenobarbital O-Glucuronide beta-glucuronidase | H2O + Phenobarbital O-Glucuronide -> D-glucuronate + P-Hydroxyphenobarbital | cytosol | - | 871562.3.861_56.peg | -
3-(3-Hydroxyphenyl)Propionate Glucuronide beta-glucuronidase | H2O + 3-(3-Hydroxyphenyl)Propionate Glucuronide -> D-glucuronate + p-hydroxyphenylpropionic acid | cytosol | - | 871562.3.861_56.peg | -
Phenacetin Glucuronide beta-glucuronidase | H2O + Phenacetin Glucuronide -> N-Hydroxylated Phenacetin + D-glucuronate | cytosol | - | 871562.3.861_56.peg | -
Probenecid Acyl Beta-D-Glucuronide beta-glucuronidase | H2O + Probenecid Acyl Beta-D-Glucuronide -> D-glucuronate + H+ + Probenecid | cytosol | - | 871562.3.861_56.peg | -
Prontosil Glucuronide beta-glucuronidase | H2O + Prontosil Glucuronide -> D-glucuronate + Prontosil | cytosol | - | 871562.3.861_56.peg | -
Propranolol Glucuronide beta-glucuronidase | H2O + Propranolol Glucuronide -> D-glucuronate + Propranolol | cytosol | - | 871562.3.861_56.peg | -
Paroxetine Mii Glucuronide beta-glucuronidase | H2O + Paroxetine Mii Glucuronide -> D-glucuronate + H+ + Paroxetine Mii | cytosol | - | 871562.3.861_56.peg | -
Paroxetine Mi Glucuronide beta-glucuronidase | H2O + Paroxetine Mi Glucuronide -> D-glucuronate + H+ + Paroxetine Mi | cytosol | - | 871562.3.861_56.peg | -
pitavastatin-glucuronide beta-glucuronidase | 2 H2O + pitavastatin-glucuronide -> 2 D-glucuronate + 2 H+ + pitavastatin | cytosol | - | 871562.3.861_56.peg | -
pravastatin glucuronide beta-glucuronidase | H2O + pravastatin glucuronide -> D-glucuronate + pravastatin | cytosol | - | 871562.3.861_56.peg | -
Lactam N-Glucuronide Of R406 beta-glucuronidase | H2O + Lactam N-Glucuronide Of R406 -> D-glucuronate + H+ + R406 | cytosol | - | 871562.3.861_56.peg | -
Glucuronide R529 beta-glucuronidase | H2O + Glucuronide R529 -> D-glucuronate + H+ + R529 | cytosol | - | 871562.3.861_56.peg | -
Regorafenib-glucuronide beta-glucuronidase | H2O + regorafenib-N-ß-glucuronide -> D-glucuronate + H+ + Regorafenib | cytosol | - | 871562.3.861_56.peg | -
Repaglinide Acyl-Beta-D-Glucuronide beta-glucuronidase | H2O + Repaglinide Acyl-Beta-D-Glucuronide -> D-glucuronate + H+ + Repaglinide | cytosol | - | 871562.3.861_56.peg | -
SKF 104557 Carbamyl Glucuronide beta-glucuronidase | H2O + SKF 104557 Carbamyl Glucuronide -> CO2 + D-glucuronate + H+ + SKF 104557 (N-Despropyl Ropinirole) | cytosol | - | 871562.3.861_56.peg | -
SKF 96990 Glucuronide beta-glucuronidase | H2O + SKF 96990 Glucuronide -> D-glucuronate + SKF 96990 | cytosol | - | 871562.3.861_56.peg | -
SKF 89124 Glucuronide beta-glucuronidase | H2O + SKF 89124 Glucuronide -> D-glucuronate + Hydroxy Ropinirole | cytosol | - | 871562.3.861_56.peg | -
rosuvastatin-glucuronide beta-glucuronidase | 2 H2O + rosuvastatin-glucuronide -> 2 D-glucuronate + 2 H+ + rosuvastatin | cytosol | - | 871562.3.861_56.peg | -
R-6-Hydroxywarfarin Glucuronate beta-glucuronidase | R-6-Hydroxywarfarin Glucuronate + H2O -> R-6-Hydroxywarfarin + D-glucuronate + 2 H+ | cytosol | - | 871562.3.861_56.peg | -
R-7-Hydroxy Warfarin Glucuronate beta-glucuronidase | R-7-Hydroxy Warfarin Glucuronate + H2O -> R-7-Hydroxywarfarin + D-glucuronate + 2 H+ | cytosol | - | 871562.3.861_56.peg | -
R-8-Hydroxywarfarin Glucuronate beta-glucuronidase | R-8-Hydroxywarfarin Glucuronate + H2O -> R-8-Hydroxywarfarin + D-glucuronate + 2 H+ | cytosol | - | 871562.3.861_56.peg | -
SCH 488128 beta-glucuronidase | H2O + SCH 488128 -> Ezetimibe + D-glucuronate | cytosol | - | 871562.3.861_56.peg | -
SCH 57871 Glucuronide beta-glucuronidase | H2O + SCH 57871 Glucuronide -> D-glucuronate + SCH 57871 | cytosol | - | 871562.3.861_56.peg | -
Nw 1689 Acyl Glucuronide beta-glucuronidase | H2O + Nw 1689 Acyl Glucuronide -> D-glucuronate + H+ + Nw 1689 (N-Dealkylated Safinamide) | cytosol | - | 871562.3.861_56.peg | -
Sulfathiazole Glucuronide beta-glucuronidase | H2O + Sulfathiazole Glucuronide -> D-glucuronate + Sulfathiazole | cytosol | - | 871562.3.861_56.peg | -
simvastatin-acyl-glucuronide beta-glucuronidase | H2O + simvastatin-acyl-glucuronide -> D-glucuronate + H+ + simvastatin dihydroxy acid form | cytosol | - | 871562.3.861_56.peg | -
2-Sulfamoylacetylphenol Glucuronide beta-glucuronidase | H2O + 2-Sulfamoylacetylphenol Glucuronide -> D-glucuronate + H+ + 2-Sulfamoylacetylphenol | cytosol | - | 871562.3.861_56.peg | -
SN38 glucuronide beta-glucuronidase | H2O + SN38 glucuronide -> D-glucuronate + H+ + SN-38 | cytosol | - | 871562.3.861_56.peg | -
Sulfinpyrazone Glucuronide beta-glucuronidase | H2O + Sulfinpyrazone Glucuronide -> D-glucuronate + Sulfinpyrazone | cytosol | - | 871562.3.861_56.peg | -
Sulfinpyrazone Sulfone Glucuronide beta-glucuronidase | H2O + Sulfinpyrazone Sulfone Glucuronide -> D-glucuronate + Sulfinpyrazone Sulfone | cytosol | - | 871562.3.861_56.peg | -
Sitagliptin M3 (Ether Glucuronide Conjugate Of A Hydroxylated Derivative) beta-glucuronidase | H2O + Sitagliptin M3 (Ether Glucuronide Conjugate Of A Hydroxylated Derivative) -> D-glucuronate + Sitagliptin | cytosol | - | 871562.3.861_56.peg | -
Sitagliptin M4 (N-Carbomyl Glucuronide Conjugate) beta-glucuronidase | H2O + H+ + Sitagliptin M4 (N-Carbomyl Glucuronide Conjugate) -> CO2 + D-glucuronate + Sitagliptin | cytosol | - | 871562.3.861_56.peg | -
S-4-Hydroxywarfarin Glucuronate beta-glucuronidase | S-4-Hydroxywarfarin Glucuronate + H2O -> S-4-Hydroxywarfarin + D-glucuronate + 2 H+ | cytosol | - | 871562.3.861_56.peg | -
S-6-Hydroxywarfarin Glucuronate beta-glucuronidase | S-6-Hydroxywarfarin Glucuronate + H2O -> S-6-Hydroxywarfarin + D-glucuronate + 2 H+ | cytosol | - | 871562.3.861_56.peg | -
N-(2-Methyl-3-Chlorophenyl)-Anthranilic Acid beta-glucuronidase | H2O + N-(2-Methyl-3-Chlorophenyl)-Anthranilic Acid -> D-glucuronate + H+ + Tolfenamic Acid | cytosol | - | 871562.3.861_56.peg | -
Troglitazone Glucuronide beta-glucuronidase | H2O + Troglitazone Glucuronide -> D-glucuronate + Troglitazone | cytosol | - | 871562.3.861_56.peg | -
N-(2-Hydroxymethyl-3-Chlorophenyl)-Anthranilic Acid beta-glucuronidase | H2O + N-(2-Hydroxymethyl-3-Chlorophenyl)-Anthranilic Acid -> D-glucuronate + H+ + Tolfenamic Acid 2 | cytosol | - | 871562.3.861_56.peg | -
N-(2-Hydroxymethyl-3-Chloro-4-Hydroxyphenyl)-Anthranilic Acid beta-glucuronidase | H2O + N-(2-Hydroxymethyl-3-Chloro-4-Hydroxyphenyl)-Anthranilic Acid -> D-glucuronate + H+ + Tolfenamic Acid 2A | cytosol | - | 871562.3.861_56.peg | -
N-(2-Formyl-3-Chlorophenyl) Anthranilic Acid beta-glucuronidase | H2O + N-(2-Formyl-3-Chlorophenyl) Anthranilic Acid -> D-glucuronate + H+ + Tolfenamic Acid 3 | cytosol | - | 871562.3.861_56.peg | -
Tolfenamic Acid M4A beta-glucuronidase | H2O + Tolfenamic Acid M4A -> D-glucuronate + H+ + Tolfenamic Acid 1A | cytosol | - | 871562.3.861_56.peg | -
N-(2-Methyl-3- Chloro-4-Hydroxyphenyl)-Anthranilic Acid beta-glucuronidase | H2O + N-(2-Methyl-3- Chloro-4-Hydroxyphenyl)-Anthranilic Acid -> D-glucuronate + H+ + Tolfenamic Acid 1A | cytosol | - | 871562.3.861_56.peg | -
Tolfenamic Acid M5A beta-glucuronidase | H2O + Tolfenamic Acid M5A -> D-glucuronate + Tolfenamic Acid 1B | cytosol | - | 871562.3.861_56.peg | -
Tolfenamic Acid M5B beta-glucuronidase | H2O + Tolfenamic Acid M5B -> D-glucuronate + N-(2-Methyl-3-Chloro-5-Hydroxyphenyl)-Anthranilic Acid | cytosol | - | 871562.3.861_56.peg | -
N-(2-Methyl-3-Chloro-5-Hydroxyphenyl)-Anthranilic Acid beta-glucuronidase | H2O + N-(2-Methyl-3-Chloro-5-Hydroxyphenyl)-Anthranilic Acid -> D-glucuronate + H+ + Tolfenamic Acid 1B | cytosol | - | 871562.3.861_56.peg | -
N-(2-Carboxy-3-Chlorophenyl)-Anthranilic Acid beta-glucuronidase | H2O + N-(2-Carboxy-3-Chlorophenyl)-Anthranilic Acid -> D-glucuronate + H+ + Tolfenamic Acid 4 | cytosol | - | 871562.3.861_56.peg | -
N-(2-Methyl-3-Chloro-4-Metoxyphenyl)-Anthranilic Acid beta-glucuronidase | H2O + N-(2-Methyl-3-Chloro-4-Metoxyphenyl)-Anthranilic Acid -> D-glucuronate + H+ + Tolfenamic Acid 1X | cytosol | - | 871562.3.861_56.peg | -
Telmisartan Glucuronide beta-glucuronidase | H2O + Telmisartan Glucuronide -> D-glucuronate + H+ + Telmisartan | cytosol | - | 871562.3.861_56.peg | -
Tolcapone N-Acetyl Amino Glucuronide beta-glucuronidase | H2O + Tolcapone N-Acetyl Amino Glucuronide -> D-glucuronate + Tolcapone N-Acetyl Amino Metabolite | cytosol | - | 871562.3.861_56.peg | -
Tolcapone Amine Glucuronide beta-glucuronidase | H2O + Tolcapone Amine Glucuronide -> D-glucuronate + Tolcapone Amine Derivative | cytosol | - | 871562.3.861_56.peg | -
Tolcapone 3-Beta-D-Glucuronide beta-glucuronidase | H2O + Tolcapone 3-Beta-D-Glucuronide -> D-glucuronate + Tolcapone | cytosol | - | 871562.3.861_56.peg | -
Tempol 1-O-Glucuronide And 4-O-Glucoside beta-glucuronidase | H2O + Tempol 1-O-Glucuronide And 4-O-Glucoside -> D-glucuronate + H+ + Tempol 4-O-Glucoside | cytosol | - | 871562.3.861_56.peg | -
Tempol 4-O-Glucuronide beta-glucuronidase | H2O + Tempol 4-O-Glucuronide -> D-glucuronate + H+ + Tempol Hydroxylamine | cytosol | - | 871562.3.861_56.peg | -
thiomethyl-sulphoxide-acetaminophen-glucuronide beta-glucuronidase | H2O + thiomethyl-sulphoxide-acetaminophen-glucuronide -> D-glucuronate + thiomethyl-sulphoxide-conjugate-acetaminophen | cytosol | - | 871562.3.861_56.peg | -
Eltrombopag M3 (Glucuronide Conjugate) beta-glucuronidase | 2 S-Adenosyl-L-homocysteine + Eltrombopag M3 (Glucuronide Conjugate) + 4 H+ + 2 NADH -> 2 S-Adenosyl-L-methionine + D-glucuronate + 2 NAD+ + Sb-611855 (Intermediate Of M3) | cytosol | - | 871562.3.861_56.peg | -
glucuronide-conjugate of 3-methoxy-acetaminophen beta-glucuronidase | S-Adenosyl-L-methionine + glucuronide-conjugate of 3-methoxy-acetaminophen + H2O -> 3-methoxy-acetaminophen + S-Adenosyl-L-homocysteine + D-glucuronate + H+ | cytosol | - | 871562.3.861_56.peg | -